One subsystem of AGORA2 Staphylococcus aureus subsp aureus CIGC341D, a genome-scale metabolic model of Staphylococcus aureus subsp aureus CIGC341D, version 2.01: 11 reactions and 13 genes.

1. 3-deoxy-D-arabino-heptulosonate 7-phosphate synthetase, EC 4.1.2.15
   D-Erythrose 4-phosphate + H2O + Phosphoenolpyruvate -> 2-Dehydro-3-deoxy-D-arabino-heptonate 7-phosphate + phosphate  (cytosol)
   Genes: unknown gene and DH45_RS17290 and unknown gene

2. 3-dehydroquinate synthase, EC 4.2.3.4
   2-Dehydro-3-deoxy-D-arabino-heptonate 7-phosphate -> 3-Dehydroquinate + phosphate  (cytosol)
   Genes: DH45_RS15580

3. 3-dehydroquinate dehydratase, irreversible, EC 4.2.1.10
   3-Dehydroquinate -> 3-Dehydroshikimate + H2O  (cytosol)
   Genes: DH45_RS11475

4. shikimate dehydrogenase, EC 1.1.1.25
   3-Dehydroshikimate + H+ + NADPH <-> NADP+ + Shikimate  (cytosol)
   Genes: DH45_RS16520

5. shikimate kinase, EC 2.7.1.71
   ATP + Shikimate -> ADP + H+ + Shikimate 5-phosphate  (cytosol)
   Genes: 931456.3.2383_1.peg

6. 3-phosphoshikimate 1-carboxyvinyltransferase, EC 2.5.1.19
   Phosphoenolpyruvate + Shikimate 5-phosphate <-> 5-O-(1-Carboxyvinyl)-3-phosphoshikimate + phosphate  (cytosol)
   Genes: 931456.3.2244_6.peg

7. chorismate synthase, EC 4.2.3.5
   5-O-(1-Carboxyvinyl)-3-phosphoshikimate -> chorismate + phosphate  (cytosol)
   Genes: 931456.3.2246.peg

8. chorismate mutase, EC 5.4.99.5
   chorismate -> Prephenate  (cytosol)
   Genes: 931456.3.2582_10.peg

9. L-arogenate:2-oxoglutarate aminotransferase, EC 2.6.1.57
   L-Arogenate + Oxaloacetate <-> L-aspartate + Prephenate  (cytosol)
   Genes: 931456.3.1353_17.peg or 931456.3.2800_21.peg or 931456.3.379_21.peg or 931456.3.380_21.peg

10. prephenate dehydratase, EC 4.2.1.51
   H+ + Prephenate -> CO2 + H2O + keto-phenylpyruvate  (cytosol)
   Genes: 931456.3.2779_13.peg

11. Phenylalanine Transaminase, EC 2.6.1.1, 2.6.1.42, 2.6.1.5, 2.6.1.57, 2.6.1.58, 2.6.1.9
   2-Oxoglutarate + L-phenylalanine <-> L-glutamate + keto-phenylpyruvate  (cytosol)
   Genes: 931456.3.1353_17.peg or 931456.3.2800_21.peg or 931456.3.379_21.peg or 931456.3.380_21.peg

Genes: 931456.3.2582_10.peg, 931456.3.2246.peg, DH45_RS17290, DH45_RS15580, DH45_RS11475, 931456.3.1353_17.peg, 931456.3.2800_21.peg, 931456.3.379_21.peg, 931456.3.380_21.peg, 931456.3.2779_13.peg, 931456.3.2244_6.peg, DH45_RS16520, 931456.3.2383_1.peg

Subsystem: Phenylalanine metabolism